Reactions with no subsystem in Gardnerella sp. KA00735
Subsystem of 1973156.3 (emmamglass/bacterialvaginosis_interactions), a genome-scale metabolic model of Gardnerella sp. KA00735. It holds 93 reactions and 44 genes.
The model names genes by KEGG entries, such as mro:MROS_1678. These are probably homologs, not this organism's own genes.

reaction | equation | compartment | EC | gene rule | PMID
rxn15882_c: ATP:N-acetyl-D-glucosamine 1-phosphotransferase | ATP + N-Acetyl-beta-D-glucosamine ⇌ ADP + 2-acetamido-2-deoxy-1-O-phosphonato-alpha-D-glucopyranose + H+ | cytosol | 2.7.1.162 | mro:MROS_1678 | -
rxn15880_c: ATP:N-acetyl-D-hexosamine 1-phosphotransferase | N-Acetyl-D-hexosamine + ATP ⇌ 2-acetamido-2-deoxy-1-O-phosphonato-alpha-D-glucopyranose + ADP + H+ | cytosol | 2.7.1.162 | bbf:BBB_0978 | -
rxn34626_c: (S)-2-Acetolactate pyruvate-lyase (carboxylating) | 2-Hydroxyethyl-ThPP + Pyruvate ⇌ TPP + (2S)-2-hydroxy-2-methyl-3-oxobutanoate | cytosol | 2.2.1.6 | gvg:HMPREF0421_20896 | -
rxn31792_c: (S)-2-Aceto-2-hydroxybutanoate pyruvate-lyase (carboxylating) | 2-Oxobutyrate + 2-Hydroxyethyl-ThPP ⇌ 2-Aceto-2-hydroxybutanoate + TPP | cytosol | 2.2.1.6 | gvg:HMPREF0421_20896 | -
rxn33391_c: 2-Acetolactate pyruvate-lyase (carboxylating) | Pyruvate + 2-Hydroxyethyl-ThPP ⇌ TPP + ALCTT | cytosol | 2.2.1.6 | gvg:HMPREF0421_20896 | -
rxn33241_c: O3-Acetyl-L-serine acetate-lyase (adding hydrogen sulfide) | H2S2O3 + trdrd + O-Acetyl-L-serine ⇌ Acetate + L-Cysteine + trdox + H+ + Sulfite | cytosol | 2.5.1.47, 2.5.1.49 | pfla:Pflav_073950 or gvg:HMPREF0421_21031 | -
rxn00265_c: Citrate Oxaloacetate-Lyase (Forming Acetate From The Pro-S Carboxymethyl Group Of Citrate) | Citrate ⇌ Acetate + Oxaloacetate | cytosol | 4.1.3.6 | - | -
rxn31408_c: Hydrogen Sulfide Nadp Oxidoreductase | 3 H2O + NADP + H2S ⇌ NADPH + 5 H+ + Sulfite | cytosol | - | - | -
rxn05256_c: Amp,Sulfite:Thioredoxin-Disulfide Oxidoreductase(Adenosine-5'-Phosphosulfate-Forming) | APS + trdrd ⇌ AMP + H+ + Sulfite + trdox | cytosol | 1.8.4.10 | - | -
protein_rxn: Protein biosynthesis | 0.05 L-Tryptophan + 0.5 L-Alanine + 0.25 L-Arginine + 0.5 L-Asparagine + 0.5 L-Aspartate + 0.05 L-Cysteine + 0.25 L-Glutamine + 0.5 L-Glutamate + 0.5 Glycine + 0.05 L-Histidine + 0.5 L-Isoleucine + 0.5 L-Leucine + 0.5 L-Lysine + 0.25 L-Methionine + 0.5 L-Phenylalanine + 0.25 L-Proline + 0.5 L-Serine + 0.5 L-Threonine + 0.25 L-Tyrosine + 0.5 L-Valine + H2O + 20 ATP → Protein biosynthesis + 20 ADP + 20 Phosphate | cytosol | - | - | -
biomass_GmPos: Biomass Reaction | 0.4 Protein biosynthesis + 0.15 RNA transcription + 0.05 DNA replication + 0.05 Lipid + 0.2 Cell Wall polymer + 0.2 Cofactor Pool + 20 H2O + 20 ATP → Biomass + 20 ADP + 20 Phosphate | cytosol | - | - | -
rxn26310_c: Pled | 2 GTP ⇌ cdiGMP + 2 PPi + 2 H+ | cytosol | 2.7.7.65 | dto:TOL2_C38020 or bmx:BMS_2753 or pcay:FRD00_28285 or mbu:Mbur_1899 or bsed:DN745_08300 | -
rxn06485_c: tRNA-guanine:queuine tRNA-ribosyltransferase | Base Q + tRNA guanine ⇌ tRNA queuine + Guanine | cytosol | 2.4.2.29 | gvh:HMPREF9231_0066 | -
rxn03264_c: Atp:L-Selenomethione S-Adenosyltransferase | Selenomethionine + H2O + ATP ⇌ Se-Adenosylselenomethionine + Phosphate + PPi + H+ | cytosol | 2.5.1.6 | gvg:HMPREF0421_20762 or geq:CG018_04705 | -
rxn21936_c: Os03g0599800 protein | UDP-L-arabinofuranose ⇌ UDP-L-arabinose | cytosol | 5.4.99.30 | agv:OJF2_40660 or gva:HMPREF0424_1179 | -
rxn03372_c: ATP:adenylylsulfate 3'-phosphotransferase | Adenylylselenate + ATP ⇌ 3'-Phosphoadenylylselenate + ADP + H+ | cytosol | 2.7.1.25 | abq:ABAZ39_06030 or pmob:HG718_01310 or bgz:XH91_06245 or rpd:RPD_1153 or cgd:CR3_0514 or gak:X907_0578 | -
rxn11637_c: rxn11637 | NADPH + 3'-Phosphoadenylylselenate ⇌ NADP + Adenosine 3-5-bisphosphate + H+ + Selenite | cytosol | - | - | -
rxn32810_c: 3'(2'),5'-BISPHOSPHATE-NUCLEOTIDASE-RXN | Adenosine 3-5-bisphosphate + H2O → Phosphate + AMP | cytosol | 3.1.3.7 | dal:Dalk_2742 or gva:HMPREF0424_0442 or kst:KSMBR1_2007 | -
rxn06418_c: Hydrogen selenide:NADP+ oxidoreductase | 3 H2O + 3 NADPH + Selenide ⇌ 3 NADP + 10 H+ + Selenite | cytosol | 1.8.1.2 | - | -
rxn11987_c: Hydrogen-sulfide:ferredoxin oxidoreductase | 3 H2O + Selenide + 6 Oxidizedferredoxin ⇌ 7 H+ + Selenite + 6 Reducedferredoxin | cytosol | 1.8.7.1 | - | -
rxn31228_c: Alpha-Amylase, Amy3, Putative / 1,4-Alpha-D-Glucan Glucanohydrolase, Putative | Starch ⇌ Dextrin | cytosol | 3.2.1.1 | gvg:HMPREF0421_20243 or gva:HMPREF0424_0609 | -
rxn31476_c: R05617_c | 14 Farnesylfarnesylgeraniol + 37 1-4-Dihydroxy-2-naphthoate ⇌ 47 2dmmq7 + 27 CO2 + 14 PPi + 135 H+ | cytosol | - | gva:HMPREF0424_0615 | -
rxn32425_c: Cyanoglycoside glucohydrolase | Cyanoglycoside + H2O ⇌ Cyanohydrin + D-Glucose | cytosol | 3.2.1.21 | now:GBF35_11770 | -
rxn29965_c: B-Galactosidase | D-Glucose + Galactose → LACT + H2O | cytosol | 3.2.1.108, 3.2.1.23 | stv:V470_03170 or bbp:BBPR_0482 or alus:STSP2_02529 or lrs:PX52LOC_03356 | -
rxn32605_c: dTDPglucose 4-epimerase | dTDPglucose ⇌ dTDP-galactose | cytosol | 5.1.3.2 | gvg:HMPREF0421_21174 | -
rxn16221_c: CTP:tRNA cytidylyltransferase | tRNA with a 3' cytidine + CTP ⇌ tRNA with a 3' CC + PPi + H+ | cytosol | 2.7.7.72 | chu:CHU_2535 | -
rxn16223_c: ATP:tRNA adenylyltransferase | tRNA with a 3' CC + ATP ⇌ tRNA with a 3' CCA end + PPi + H+ | cytosol | 2.7.7.72 | chu:CHU_2535 | -
rxn02875_c: N-Acetylmuramoyl-Ala amidohydrolase | N-Acetylmuramoyl-Ala + H2O ⇌ N-Acetyl-D-muramoate + L-Alanine | cytosol | 3.5.1.28 | lbh:Lbuc_2119 or cth:Cthe_0605 or aur:HMPREF9243_1865 or lagl:BEN83_03485 | -
rxn30240_c: aminopeptidase (ala-leu) | L-ala-L-leu + H2O ⇌ L-Alanine + L-Leucine | cytosol | - | - | -
rxn30239_c: aminopeptidase (ala-his) | L-ala-L-his + H2O ⇌ L-Histidine + L-Alanine | cytosol | - | - | -
rxn30247_c: aminopeptidase (met-ala) | L-met-L-ala + H2O ⇌ L-Alanine + L-Methionine | cytosol | - | - | -
rxn30241_c: aminopeptidase (ala-gln) | L-ala-L-gln + H2O ⇌ L-Alanine + L-Glutamine | cytosol | - | - | -
rxn33497_c: Fructokinase | ATP + D-Fructose ⇌ ADP + H+ + D-fructose-6-phosphate | cytosol | 2.7.1.1, 2.7.1.4 | gvh:HMPREF9231_0350 | -
rxn06522_c: Monocarboxylic acid amide amidohydrolase | Monocarboxylic acid amide + H2O ⇌ Carboxylic acid + NH3 | cytosol | 3.5.1.4 | vei:Veis_0353 or lagg:B0E33_10030 | -
rxn34708_c: biotin carboxylase | Holo-[carboxylase] + ATP + H2CO3 ⇌ Carboxybiotin-carboxyl-carrier protein + ADP + Phosphate + H+ | cytosol | 6.3.4.14 | gva:HMPREF0424_1199 | -
rxn04051_c: precorrin-6Y C5,15-methyltransferase (decarboxylating) | Cobalt-precorrin 6B + 2 S-Adenosyl-L-methionine ⇌ Cobalt-precorrin 8 + CO2 + 2 S-Adenosyl-homocysteine + H+ | cytosol | 2.1.1.132 | lmh:LMHCC_1455 | -
rxn12868_c: Biotin synthase | Dethiobiotin + H2O + ATP + 2 NAD + H2S → 2 NADH + PPi + AMP + 3 H+ + BIOT | cytosol | - | - | -
cofactor_rxn: Cofactor Pool | 0.005 Mn2+ + 0.005 Na+ + 0.005 Fe2+ + 0.005 K+ + 0.005 BIOT + 0.005 PAN + 0.005 Pyridoxol + 0.005 Folate + 0.005 Nicotinamide + 0.005 ABEE + 0.005 Riboflavin + 0.005 Thiamin + 0.005 Co2+ + 0.005 Mg + 0.005 Ca2+ + 0.005 Cl- + 0.005 Acetyl-CoA + 0.0005 CoA + 0.0005 FAD + 0.005 NAD + 0.005 NADH + 0.005 NADP + 0.005 NADPH + 0.005 ATP + 0.005 ADP + 0.5 Phosphate + 0.005 PPi + 0.005 GTP + 0.005 GDP → Cofactor Pool | cytosol | - | - | -
rxn28797_c: RXN0-902 | H2O + HYXN → 2 H+ + XAN | cytosol | - | - | -
rxn40611_c | O2 + 2-Oxoglutarate + XAN → CO2 + Succinate + Urate | cytosol | 1.14.11.48 | - | -
rxn09370_c: uricase | 2 H2O + O2 + Urate → CO2 + H2O2 + Allantoin | cytosol | 1.7.3.3 | - | -
rxn01748_c: Allantoin amidohydrolase | Allantoin + H2O → H+ + Allantoate | cytosol | 3.5.2.5 | - | -
dna_rxn: DNA replication | TTP + dATP + 0.5 dCTP + 0.5 dGTP + 4 ATP + H2O → DNA replication + 4 ADP + 4 Phosphate + PPi | cytosol | - | - | -
rxn38906_c: Ornithine Ketoacid Aminotransferase | Glyoxalate + Ornithine ⇌ Glycine + L-Glutamate5-semialdehyde | cytosol | 2.6.1.13 | - | -
rxn13847_c: Threonine dehydrogenase | Acetyl-CoA + Glycine + H2 → CoA + L-Threonine | cytosol | - | - | -
rna_rxn: RNA transcription | 0.5 CTP + 0.5 UTP + 2 ATP + 0.5 GTP + H2O → RNA transcription + 2 ADP + 2 Phosphate + PPi | cytosol | - | - | -
rxn05028_c: (E)-Octaprenyl-Diphosphate:Isopentenyl-Diphosphate Octaprenyltranstransferase | Isopentenyldiphosphate + Farnesylfarnesylgeraniol → Solanesyl diphosphate + PPi + H+ | cytosol | 2.5.1.-, 2.5.1.84, 2.5.1.85 | - | -
rxn38904_c: OPPSYN-RXN | Isopentenyldiphosphate + Solanesyl diphosphate → PPi + H+ + (2E,6E,10E,14E,18E,22E,26E,30E,34E)-3,7,11,15,19,23,27,31,35,39-decamethyltetraconta-2,6,10,14,18,22,26,30,34,38-decaen-1-yl diphosphate | cytosol | 2.5.1.- | - | -
rxn30322_c: undecaprenyl-diphosphate synthase | (2E,6E,10E,14E,18E,22E,26E,30E,34E)-3,7,11,15,19,23,27,31,35,39-decamethyltetraconta-2,6,10,14,18,22,26,30,34,38-decaen-1-yl diphosphate + Isopentenyldiphosphate → PPi + H+ + Bactoprenyl diphosphate | cytosol | - | - | -
rxn30323_c: undecaprenyl-diphosphate synthase | (E,E,E,E,E,E,E,Z,Z) Decaprenyl diphosphate + Isopentenyldiphosphate ⇌ PPi + H+ + Bactoprenyl diphosphate | cytosol | - | - | -
peptidoglycan_rxn: Peptidoglycan synthesis | Undecaprenyl-diphospho-N-acetylmuramoyl-(N-acetylglucosamine)-L-alanyl-gamma-D-glutamyl-L-lysyl-D-alanyl-D-alanine + Undecaprenyl-diphospho-N-acetylmuramoyl--N-acetylglucosamine-L-ala-D-glu-meso-2-6-diaminopimeloyl-D-ala-D-ala + 4 ATP + H2O → generic peptidoglycan (mass) + Bactoprenyl diphosphate + 0.5 D-Alanine + 4 ADP + 4 Phosphate | cytosol | - | - | -
rxn09359_c: UDP-N-acetylmuramoyl-L-alanyl-D-gamma-glutamyl-meso-2,6-diaminopimelate-D-alanine L,D-carboxypeptidase | UDP-N-acetylmuramoyl-L-alanyl-D-gamma-glutamyl-meso-2,6-diaminopimelate-D-alanine + H2O ⇌ D-Alanine + UDP-N-acetylmuramoyl-L-alanyl-D-gamma-glutamyl-meso-2-6-diaminopimelate | cytosol | - | - | -
GmPos_cellwall: Gram positive cell wall biosynthesis | 0.05 Teichoic acid + 1.5 generic peptidoglycan (mass) → Cell Wall polymer | cytosol | - | - | -
rxn10281_c: myristoyl-UDP-glucosyltransferase (monoglucosyl) | 1,2-Diacyl-sn-glycerol ditetradecanoyl + UDP-glucose ⇌ Monoglucosyl-1,2 dimyristoylglycerol + UDP | cytosol | - | - | -
rxn10272_c: myristoyl-UDP-glucosyltransferase (diglucosyl) | UDP-glucose + Monoglucosyl-1,2 dimyristoylglycerol ⇌ Diglucosyl-1,2 dimyristoylglycerol + UDP | cytosol | - | - | -
lipid_rxn: Lipid composition | 0.005 Phosphatidylglycerol dioctadecanoyl + 0.005 Diglucosyl-1,2 dipalmitoylglycerol + 0.005 Monoglucosyl-1,2 dipalmitoylglycerol + 0.005 Phosphatidylglycerophosphate ditetradecanoyl + 0.005 Phosphatidylglycerophosphate dihexadecanoyl + 0.005 Diglucosyl-1,2 dimyristoylglycerol + 0.005 Monoglucosyl-1,2 dimyristoylglycerol → Lipid | cytosol | - | - | -
rxn12854_c: 5',5'''-P-1,P-4-tetraphosphate phosphorylase | ADP + GTP + H+ ⇌ H2O + Phosphate + AppppA | cytosol | - | - | -
teichoicacid_rxn: Teichoic acid biosynthesis | N-Acetyl-beta-D-mannosaminyl-1,4-N-acetyl-D- glucosaminyldiphosphoundecaprenol + CDPglycerol → CMP + Teichoic acid | cytosol | - | - | -
rxn28460_c: Protoporphyrinogen oxidase | 3 O2 + 6 H+ + ProtoporphyrinogenIX ⇌ 6 H2O + Protoporphyrin | cytosol | 1.3.3.4 | - | -
rxn13893_c: protoporphyrinogen oxidase anaerobic | ProtoporphyrinogenIX ⇌ 6 H+ + Protoporphyrin | cytosol | - | - | -
rxn09109_c: Phosphatidylglycerol synthase (n-C14:0) | CDP-1,2-ditetradecanoylglycerol + Glycerol-3-phosphate ⇌ Phosphatidylglycerophosphate ditetradecanoyl + CMP | cytosol | 2.7.8.5 | - | -
rxn08295_c: diacylglycerol kinase (n-C14:0) | ATP + 1,2-Diacyl-sn-glycerol ditetradecanoyl ⇌ ADP + 1,2-ditetradecanoyl-sn-glycerol 3-phosphate | cytosol | 2.7.1.107 | - | -
rxn10212_c: myristoyl-1-acylglycerol-3-phosphate O-acyltransferase | Myristoyl-CoA + 1-tetradecanoyl-sn-glycerol 3-phosphate + H+ ⇌ 1,2-ditetradecanoyl-sn-glycerol 3-phosphate + CoA | cytosol | 2.3.1.51 | - | -
rxn08200_c: CDP-Diacylglycerol pyrophostatase (n-C14:0) | CDP-1,2-ditetradecanoylglycerol + H2O ⇌ CMP + H+ + 1,2-ditetradecanoyl-sn-glycerol 3-phosphate | cytosol | 3.6.1.26 | - | -
rxn10878_c: Pyruvate Oxidase (2) | H2O + 1.5 O2 + Phosphate + Pyruvate + H+ ⇌ CO2 + 2 H2O2 + Acetylphosphate | cytosol | - | - | -
rxn39069_c: Decaprenyl diphosphate synthase | 7 Isopentenyldiphosphate + Farnesyldiphosphate ⇌ (E,E,E,E,E,E,E,Z,Z) Decaprenyl diphosphate + 7 PPi + 7 H+ | cytosol | - | - | -
rxn09111_c: Phosphatidylglycerol synthase (n-C16:0) | CDP-1,2-dihexadecanoylglycerol + Glycerol-3-phosphate ⇌ Phosphatidylglycerophosphate dihexadecanoyl + CMP | cytosol | 2.7.8.5 | - | -
rxn21132_c: AcylCarrierProteinSynthase | H2O + CoA → Adenosine 3-5-bisphosphate + 2 H+ + Phosphopantetheine | cytosol | - | - | -
rxn08202_c: CDP-Diacylglycerol pyrophostatase (n-C16:0) | CDP-1,2-dihexadecanoylglycerol + H2O ⇌ 1,2-dihexadecanoyl-sn-glycerol 3-phosphate + CMP + H+ | cytosol | 3.6.1.26 | - | -
rxn34879_c: diacylglycerol kinase (n-C16:0) | ATP + 1,2-Diacyl-sn-glycerol dihexadecanoyl ⇌ ADP + 1,2-dihexadecanoyl-sn-glycerol 3-phosphate | cytosol | 2.7.1.107 | - | -
rxn10211_c: palmitoyl-1-acylglycerol-3-phosphate O-acyltransferase | Palmitoyl-CoA + 1-hexadecanoyl-sn-glycerol 3-phosphate ⇌ CoA + 1,2-dihexadecanoyl-sn-glycerol 3-phosphate | cytosol | 2.3.1.51 | - | -
rxn18910_c: Sodium Pump | 3 Na+ [extracellular] + H2O [extracellular] + ATP [cytosol] + 2 K+ [extracellular] ⇌ ADP [cytosol] + Phosphate [cytosol] + H+ [cytosol] + 2 K+ [cytosol] + 3 Na+ [cytosol] | several | 3.6.3.9, 7.2.2.l | - | -
rxn15065_c: UTP:D-fructose-6-phosphate 1-phosphotransferase | UTP + 6-O-phosphonato-beta-D-fructofuranose ⇌ UDP + H+ + 1,6-di-O-phosphonato-beta-D-fructofuranose | cytosol | 2.7.1.11 | - | -
rxn15063_c: CTP:D-fructose-6-phosphate 1-phosphotransferase | CTP + 6-O-phosphonato-beta-D-fructofuranose ⇌ 1,6-di-O-phosphonato-beta-D-fructofuranose + H+ + CDP | cytosol | 2.7.1.11 | - | -
rxn08133_c: aminopeptidase (pro-gly) | L-Prolinylglycine + H2O → Glycine + 2 H+ + L-Proline | cytosol | 3.4.11.2 | - | -
rxn10280_c: palmitoyl-UDP-glucosyltransferase (monoglucosyl) | 1,2-Diacyl-sn-glycerol dihexadecanoyl + UDP-glucose ⇌ UDP + Monoglucosyl-1,2 dipalmitoylglycerol | cytosol | - | - | -
rxn10271_c: palmitoyl-UDP-glucosyltransferase (diglucosyl) | UDP-glucose + Monoglucosyl-1,2 dipalmitoylglycerol ⇌ UDP + Diglucosyl-1,2 dipalmitoylglycerol | cytosol | - | - | -
rxn41598_c | 40 H2O + 40 ATP + N2 + 12 Reduced-ferredoxins ⇌ 40 ADP + 40 Phosphate + 2 NH3 + 26 H+ + 3 H2 + 12 Oxidized-ferredoxins | cytosol | 1.18.6.2 | - | -
rxn10202_c: Glycerol-3-Phosphate: Acyl-Coa Acyltransferase (16:0) | H+ + Glycerol-3-phosphate + Palmitoyl-CoA ⇌ 1-hexadecanoyl-sn-glycerol 3-phosphate + CoA | cytosol | 2.3.1.15 | - | -
rxn09360_c: UDP-N-acetylmuramate:L-alanyl-gamma-D-glutamyl-meso-diaminopimelate-D-alanine ligase | ATP + UDP-MurNAc + L-alanine-D-glutamate-meso-2,6-diaminoheptanedioate-D-alanine ⇌ ADP + Phosphate + H+ + UDP-N-acetylmuramoyl-L-alanyl-D-gamma-glutamyl-meso-2,6-diaminopimelate-D-alanine | cytosol | - | - | -
rxn09446_c: fatty-acid--CoA ligase (n-C24:0), peroxisomal | ATP + CoA + tetracosanoate → Lignoceroyl-CoA + PPi + AMP + H+ | cytosol | - | - | -
rxn09463_c: fatty acid oxidation (tetradecansoyl-CoA), peroxisomal | Lignoceroyl-CoA + 3 H2O + 3 NAD + 3 O2 + 3 CoA ⇌ strcoa + 3 NADH + 3 Acetyl-CoA + 3 H2O2 + 3 H+ | cytosol | - | - | -
rxn09471_c: Fatty acid oxidation (double bond on odd num. carbon), peroxisomal | Tetradecenoyl-CoA + 6 H2O + 6 NAD + 5 O2 + 6 CoA ⇌ 6 NADH + 7 Acetyl-CoA + 5 H2O2 + 7 H+ | cytosol | - | - | -
rxn10213_c: stearoyl-1-acylglycerol-3-phosphate O-acyltransferase | H+ + strcoa + 1-octadecanoyl-sn-glycerol 3-phosphate ⇌ 1,2-dioctadecanoyl-sn-glycerol 3-phosphate + CoA | cytosol | 2.3.1.51 | - | -
rxn08224_c: cardiolipin hydrolase (periplasm, n-C18:0) | cardiolipin tetraoctadecanoyl + H2O ⇌ 1,2-dioctadecanoyl-sn-glycerol 3-phosphate + Phosphatidylglycerol dioctadecanoyl | cytosol | - | - | -
rxn08231_c: cardiolipin synthase (periplasmic, n-C18:0) | 2 Phosphatidylglycerol dioctadecanoyl ⇌ cardiolipin tetraoctadecanoyl + Glycerol | cytosol | - | - | -
rxn15721_c: R08125 | H2O + Fructoselysine 6-phosphate ⇌ L-Lysine + 6-O-phosphonato-alpha-D-glucopyranose | cytosol | 3.5.-.- | - | -
rxn35355_c: Glucose 6-Phosphate Dehydrogenase (G6P-A) | NADP + 6-O-phosphonato-alpha-D-glucopyranose ⇌ NADPH + H+ + 6-phospho-D-glucono-1-5-lactone | cytosol | 1.1.1.49 | gva:HMPREF0424_0185 | -
rxn10203_c: myristoyl-glycerol-3-phosphate O-acyltransferase | Glycerol-3-phosphate + Myristoyl-CoA ⇌ CoA + 1-tetradecanoyl-sn-glycerol 3-phosphate | cytosol | 2.3.1.15 | - | -
rxn09460_c: Myristicoyl-CoA desaturase (n-C14:0CoA -> n-C14:1CoA) | NADPH + O2 + 2 H+ + Myristoyl-CoA ⇌ 2 H2O + NADP + Tetradecenoyl-CoA | cytosol | - | - | -
rxn34053_c: Methenyltetrahydrofolate cyclohydrolase | H2O + 5-Methyltetrahydrofolate → 4 H+ + 10-Formyltetrahydrofolate | cytosol | 3.5.4.9 | - | -
rxn31437_c: Nicotinate Nucleotide Pyrophosphate Phosphoribosyltransferase Carboxylating | H+ + 5 PRPP + 3 Quinolinate → 6 PPi + 13 CO + 3 Nicotinate ribonucleotide | cytosol | - | - | -
rxn00339_c: L-Aspartate:ammonia ligase (ADP-forming) | ATP + NH3 + L-Aspartate → L-Asparagine + ADP + Phosphate + H+ | cytosol | 6.3.1.4 | - | -

Genes: mro:MROS_1678, gvg:HMPREF0421_20896, stv:V470_03170, bbp:BBPR_0482, alus:STSP2_02529, lrs:PX52LOC_03356, pfla:Pflav_073950, gvg:HMPREF0421_21031, dto:TOL2_C38020, bmx:BMS_2753, pcay:FRD00_28285, mbu:Mbur_1899, bsed:DN745_08300, gvh:HMPREF9231_0066, gvg:HMPREF0421_20762, geq:CG018_04705, agv:OJF2_40660, gva:HMPREF0424_1179, abq:ABAZ39_06030, pmob:HG718_01310, bgz:XH91_06245, rpd:RPD_1153, cgd:CR3_0514, gak:X907_0578, gvg:HMPREF0421_20243, gva:HMPREF0424_0609, dal:Dalk_2742, gva:HMPREF0424_0442, kst:KSMBR1_2007, bbf:BBB_0978, gva:HMPREF0424_0615, now:GBF35_11770, gvg:HMPREF0421_21174, chu:CHU_2535, lbh:Lbuc_2119, cth:Cthe_0605, aur:HMPREF9243_1865, lagl:BEN83_03485, gvh:HMPREF9231_0350, vei:Veis_0353, lagg:B0E33_10030, gva:HMPREF0424_0185, gva:HMPREF0424_1199, lmh:LMHCC_1455